Folate biosynthesis in Synechococcus sp. (strain CC9605)
Subsystem of Path2Models BMID000000140569, a genome-scale metabolic model of Synechococcus sp. (strain CC9605). It holds 21 reactions and 19 genes.
The model assigns no subsystems; reactions are grouped by the KEGG pathway of their KEGG reaction, so a group may be only a fragment of its pathway. Arrows are two-way because the pipeline did not curate directions.

1. chorismate:L-glutamine aminotransferase, EC 2.6.1.85
   chorismate(2-) + L-glutamine zwitterion <=> 4-amino-4-deoxychorismate(1-) + L-glutamate  (intracellular)
   Genes: Syncc9605_2446 or Syncc9605_2603
   KEGG R01716

2. Tetrahydrofolyl-[Glu](n):L-glutamate gamma-ligase (ADP-forming), EC 6.3.2.17
   Tetrahydrofolyl-[Glu](n) + ATP + L-glutamate <=> Tetrahydrofolyl-[Glu](n) + ADP + phosphate  (intracellular)
   Genes: Syncc9605_0857
   KEGG R04241

3. Tetrahydrofolate:L-glutamate gamma-ligase (ADP-forming), EC 6.3.2.17
   ATP + (6S)-5,6,7,8-tetrahydrofolate + L-glutamate <=> a tetrahydrofolate-glutamate + ADP + phosphate  (intracellular)
   Genes: Syncc9605_0857
   KEGG R00942

4. 7,8-dihydropteroate:L-glutamate ligase (ADP-forming), EC 6.3.2.12, 6.3.2.17
   H(+) + dihydrofolate(2-) + ADP + phosphate <=> ATP + L-glutamate + 7,8-dihydropteroate  (intracellular)
   Genes: Syncc9605_0857 or MetaCyc_GJ7R_888_MONOMER
   KEGG R02237

5. 2-amino-4-hydroxy-6-hydroxymethyl-7,8-dihydropteridine-diphosphate:4-aminobenzoate 2-amino-4-hydroxydihydropteridine-6-methenyltransferase, EC 2.5.1.15
   2-Amino-4-hydroxy-6-hydroxymethyl-7,8-dihydropteridine diphosphate + 4-aminobenzoate <=> diphosphate(3-) + 7,8-dihydropteroate  (intracellular)
   Genes: Syncc9605_1826 or MetaCyc_GJ7R_1869_MONOMER
   KEGG R03067

6. 2-amino-4-hydroxy-6-hydroxymethyl-7,8-dihydropteridine:4-aminobenzoate 2-amino-4-hydroxydihydropteridine-6-methenyltransferase, EC 2.5.1.15
   H2O + 7,8-dihydropteroate <=> 4-aminobenzoate + 2-amino-6-(hydroxymethyl)-7,8-dihydropteridin-4-ol  (intracellular)
   Genes: Syncc9605_1826
   KEGG R03066

7. ATP:2-amino-4-hydroxy-6-hydroxymethyl-7,8-dihydropteridine 6'-pyrophosphotransferase, EC 2.7.6.3
   H(+) + 2-Amino-4-hydroxy-6-hydroxymethyl-7,8-dihydropteridine diphosphate + AMP <=> ATP + 2-amino-6-(hydroxymethyl)-7,8-dihydropteridin-4-ol  (intracellular)
   Genes: Syncc9605_0211 or MetaCyc_GJ7R_215_MONOMER
   KEGG R03503

8. 2-amino-4-hydroxy-6-(D-erythro-1,2,3-trihydroxypropyl)-7,8-dihydropteridine glycolaldehyde-lyase, EC 4.1.2.25
   7,8-dihydroneopterin <=> glycolaldehyde + 2-amino-6-(hydroxymethyl)-7,8-dihydropteridin-4-ol  (intracellular)
   Genes: Syncc9605_1027 or MetaCyc_GJ7R_1062_MONOMER
   KEGG R03504

9. GTP 8,9-lyase (cyclic pyranopterin monophosphate-forming), EC 4.1.99.18
   H2O + GTP <=> diphosphate(3-) + cyclic pyranopterin monophosphate hydrate  (intracellular)
   Genes: Syncc9605_2640 or Syncc9605_2648
   KEGG R09394

10. R09395
   cyclic pyranopterin monophosphate hydrate + 2 a sulfur acceptor <=> Molybdopterin  (intracellular)
   Genes: Syncc9605_2652
   KEGG R09395

11. R04638, EC 3.6.1.-, 3.6.1.n4
   H2O + 7,8-dihydroneopterin 3'-triphosphate(4-) <=> H(+) + diphosphate(3-) + 7,8-dihydroneopterin 3'-phosphate(2-)  (intracellular)
   KEGG R04638

12. R04621, EC 3.6.1.-
   phosphate + 7,8-dihydroneopterin <=> 7,8-dihydroneopterin 3'-phosphate(2-) + H2O  (intracellular)
   KEGG R04621

13. GTP 8,9-hydrolase, EC 3.5.4.16
   H(+) + H2O + GTP <=> Formamidopyrimidine nucleoside triphosphate  (intracellular)
   Genes: Syncc9605_0732
   KEGG R00428

14. formamidopyrimidine nucleoside triphosphate amidohydrolase, EC 3.5.4.16
   H2O + Formamidopyrimidine nucleoside triphosphate <=> 2 H(+) + formate + triaminopyrimidine triphosphate  (intracellular)
   Genes: Syncc9605_0732
   KEGG R05046

15. 2,5-Diaminopyrimidine nucleoside triphosphate mutase, EC 3.5.4.16
   H(+) + triaminopyrimidine triphosphate <=> 2,5-Diamino-6-(5'-triphosphoryl-3',4'-trihydroxy-2'-oxopentyl)- amino-4-oxopyrimidine  (intracellular)
   Genes: Syncc9605_0732
   KEGG R05048

16. 2-Amino-4-hydroxy-6-(erythro-1,2,3-trihydroxypropyl) dihydropteridine triphosphate hydrolase, EC 3.5.4.16
   H(+) + H2O + 7,8-dihydroneopterin 3'-triphosphate(4-) <=> 2,5-Diamino-6-(5'-triphosphoryl-3',4'-trihydroxy-2'-oxopentyl)- amino-4-oxopyrimidine  (intracellular)
   Genes: Syncc9605_0732
   KEGG R04639

17. 7-carboxy-7-carbaguanine:ammonia ligase (ADP-forming), EC 6.3.4.20
   H(+) + H2O + 7-cyano-7-deazaguanine + ADP + phosphate <=> NH4(+) + ATP + 7-carboxy-7-deazaguanine  (intracellular)
   Genes: Syncc9605_2602
   KEGG R09978

18. 7-aminomethyl-7-carbaguanine:NADP+ oxidoreductase, EC 1.7.1.13
   3 H(+) + 7-cyano-7-deazaguanine + 2 NADPH <=> 7-ammoniomethyl-7-deazaguanine + 2 NADP(+)  (intracellular)
   Genes: Syncc9605_2205 or MetaCyc_GJ7R_2255_MONOMER
   KEGG R07605

19. 5,6,7,8-tetrahydrofolate:NADP+ oxidoreductase, EC 1.5.1.3
   H(+) + dihydrofolate(2-) + NADPH <=> NADP(+) + (6S)-5,6,7,8-tetrahydrofolate  (intracellular)
   KEGG R00939

20. 2-amino-4-hydroxy-6-(erythro-1,2,3-trihydroxypropyl) dihydropteridine triphosphate lyase, EC 4.2.3.12
   H(+) + triphosphate(4-) + 6-pyruvoyl-5,6,7,8-tetrahydropterin <=> H(+) + 7,8-dihydroneopterin 3'-triphosphate(4-)  (intracellular)
   Genes: Syncc9605_2344 or MetaCyc_GJ7R_2402_MONOMER
   KEGG R04286

21. 7,8-dihydroneopterin 3'-triphosphate acetaldehyde-lyase (6-carboxy-5,6,7,8-tetrahydropterin and triphosphate-forming), EC 4.1.2.50
   H(+) + H2O + 7,8-dihydroneopterin 3'-triphosphate(4-) <=> 2 H(+) + 6-carboxy-5,6,7,8-tetrahydropterin + triphosphate(4-) + acetaldehyde  (intracellular)
   Genes: Syncc9605_2344
   KEGG R09959